One subsystem of AGORA2 Actinobacillus pleuropneumoniae S8, a genome-scale metabolic model of Actinobacillus pleuropneumoniae S8, version 2.01: 140 reactions and 42 genes (part 1 of 2).

- 1-alkyl 2-acylglycerol + CDP-ethanolamine(1-) + H+ => 1-alkyl 2-acylglycerol 3-phosphoethanolamine + CMP + H2O in the cytosol. Alkyl Acylglycerol Phosphoethanolamine Transferase, encoded by WP_005614246.1 or B838_RS0102195.
- 14-methyl-hexa-decanoyl-ACP + CoA <=> acyl carrier protein + fa12coa,Anteiso-C17:0 CoA Anteisoheptadecanoyl-CoA in the cytosol. 14-methyl-hexa-decanoyl-ACP[acyl-carrier-protein] transferase (EC 2.3.1.180), encoded by WP_005606093.1 or B838_RS0101855. MetaNetX MNXR53361.
- 2-methylbutanoyl-CoA(4-) + acyl carrier protein <=> 2-methylbutanoyl-ACP,2-methylbutyryl-ACP + CoA in the cytosol. 2-methylbutanoyl-CoA[acyl-carrier-protein] transferase (EC 2.3.1.180), encoded by WP_005606093.1 or B838_RS0101855. MetaNetX MNXR53357.
- 12-methyl-tetra-decanoyl-ACP + CoA <=> acyl carrier protein + fa4coa,Anteiso-C15:0 CoA Anteisopentadecanoyl-CoA in the cytosol. 12-methyl-tetra-decanoyl-ACP[acyl-carrier-protein] transferase (EC 2.3.1.180), encoded by WP_005606093.1 or B838_RS0101855. MetaNetX MNXR53360.
- acyl carrier protein + isobutyryl-CoA(4-) <=> 2-methylpropionyl-ACP,isobutyryl-ACP + CoA in the cytosol. 2-methylpropionyl-CoA[acyl-carrier-protein] transferase (EC 2.3.1.180), encoded by WP_005606093.1 or B838_RS0101855. MetaNetX MNXR53359.
- 14-methyl-pentadecanoyl-ACP + CoA <=> acyl carrier protein + fa6coa,Iso-C16:0 CoA Isohexadecanoyl-CoA in the cytosol. 14-methyl-pentadecanoyl-ACP[acyl-carrier-protein] transferase (EC 2.3.1.180), encoded by WP_005606093.1 or B838_RS0101855. MetaNetX MNXR53365.
- 15-methyl-hexa-decanoyl-ACP + CoA <=> acyl carrier protein + fa11coa, Iso-C17:0 CoA Isoheptadecanoyl-CoA in the cytosol. 15-methyl-hexa-decanoyl-ACP[acyl-carrier-protein] transferase (EC 2.3.1.180), encoded by WP_005606093.1 or B838_RS0101855. MetaNetX MNXR53363.
- 13-methyl-tetra-decanoyl-ACP + CoA <=> acyl carrier protein + fa3coa,Iso-C15:0 CoA Isopentadecanoyl-CoA in the cytosol. 13-methyl-tetra-decanoyl-ACP[acyl-carrier-protein] transferase (EC 2.3.1.180), encoded by WP_005606093.1 or B838_RS0101855. MetaNetX MNXR53362.
- 12-methyl-tridecanoyl-ACP + CoA <=> acyl carrier protein + fa1coa,Iso-C14:0 CoA Isotetradecanoyl-CoA in the cytosol. 12-methyl-tridecanoyl-ACP[acyl-carrier-protein] transferase (EC 2.3.1.180), encoded by B838_RS0101855 or WP_005606093.1. MetaNetX MNXR53364.
- acyl carrier protein + Isovaleryl-CoA <=> 3-methylbutanoyl-ACP,isovaleryl-ACP + CoA in the cytosol. 3-methylbutanoyl-CoA[acyl-carrier-protein] transferase (EC 2.3.1.180), encoded by WP_005606093.1 or B838_RS0101855. MetaNetX MNXR53358.
- CoA + Palmitoyl-ACP (n-C16:0ACP) <=> acyl carrier protein + Palmitoyl-CoA (n-C16:0CoA) in the cytosol. hexadecanoyl-ACP[acyl-carrier-protein] transferase (EC 2.3.1.180), encoded by B838_RS0101855 or WP_005606093.1. MetaNetX MNXR78083.
- CoA + Octadecanoyl-ACP (n-C18:0ACP) <=> acyl carrier protein + Stearoyl-CoA (n-C18:0CoA) in the cytosol. stearyl-ACP[acyl-carrier-protein] transferase (EC 2.3.1.180), encoded by WP_005606093.1 or B838_RS0101855. MetaNetX MNXR53368.
- CoA + Myristoyl-ACP (n-C14:0ACP) <=> acyl carrier protein + Tetradecanoyl-CoA (n-C14:0CoA) in the cytosol. tetradecanoyl-ACP[acyl-carrier-protein] transferase (EC 2.3.1.180), encoded by WP_005606093.1 or B838_RS0101855. MetaNetX MNXR53366.
- 1-tetradecanoyl-sn-glycerol 3-phosphate + Tetradecanoyl-CoA (n-C14:0CoA) => CoA + 1,2-ditetradecanoyl-sn-glycerol 3-phosphate in the cytosol. myristoyl-1-acylglycerol-3-phosphate O-acyltransferase (EC 2.3.1.51), encoded by WP_005608765.1 or B838_RS0110755. MetaNetX MNXR94333.
- CTP + H+ + 1,2-ditetradecanoyl-sn-glycerol 3-phosphate => CDP-1,2-ditetradecanoylglycerol + Diphosphate in the cytosol. CDP-diacylglycerol synthetase (n-C14:0) (EC 2.7.7.41), encoded by B838_RS0103235 or DRF63_RS02210 [WP_005596459.1]. MetaNetX MNXR82152.
- CDP-1,2-ditetradecanoylglycerol + Glycerol 3-phosphate => CMP + H+ + Phosphatidylglycerophosphate (ditetradecanoyl, n-C14:0) in the cytosol. Phosphatidylglycerol synthase (n-C14:0) (EC 2.7.8.5), encoded by WP_005619923.1 or B838_RS0105210. MetaNetX MNXR69693.
- H2O + Phosphatidylglycerophosphate (ditetradecanoyl, n-C14:0) => Phosphatidylglycerol (ditetradecanoyl, n-C14:0) + phosphate in the cytosol. phosphatidylglycerol phosphate phosphatase (n-C14:0) (EC 3.1.3.27), encoded by (DRF63_RS01050 [WP_005595983.1] or B838_RS0103640) or B838_RS0103215. MetaNetX MNXR94243.
- CDP-1,2-ditetradecanoylglycerol + L-serine => CMP + H+ + phosphatidylserine (ditetradecanoyl, n-C14:0) in the cytosol. Phosphatidylserine syntase (n-C14:0) (EC 2.7.8.8), encoded by B838_RS0102335. MetaNetX MNXR69813.
- H+ + phosphatidylserine (ditetradecanoyl, n-C14:0) => CO2 + phosphatidylethanolamine (ditetradecanoyl, n-C14:0) in the cytosol. Phosphatidylserine decarboxylase (n-C14:0) (EC 4.1.1.65), encoded by B838_RS0108375. MetaNetX MNXR69802.
- 1-octadecanoyl-sn-glycerol 3-phosphate + Stearoyl-CoA (n-C18:0CoA) => CoA + 1,2-dioctadecanoyl-sn-glycerol 3-phosphate in the cytosol. stearoyl-1-acylglycerol-3-phosphate O-acyltransferase (EC 2.3.1.51), encoded by WP_005608765.1 or B838_RS0110755. MetaNetX MNXR94334.
- CTP + H+ + 1,2-dioctadecanoyl-sn-glycerol 3-phosphate => CDP-1,2-dioctadecanoylglycerol + Diphosphate in the cytosol. CDP-diacylglycerol synthetase (n-C18:0) (EC 2.7.7.41), encoded by DRF63_RS02210 [WP_005596459.1] or B838_RS0103235. MetaNetX MNXR82154.
- CDP-1,2-dioctadecanoylglycerol + Glycerol 3-phosphate => CMP + H+ + Phosphatidylglycerophosphate (dioctadecanoyl, n-C18:0) in the cytosol. Phosphatidylglycerol synthase (n-C18:0) (EC 2.7.8.5), encoded by B838_RS0105210 or WP_005619923.1. MetaNetX MNXR69698.
- H2O + Phosphatidylglycerophosphate (dioctadecanoyl, n-C18:0) => Phosphatidylglycerol (dioctadecanoyl, n-C18:0) + phosphate in the cytosol. phosphatidylglycerol phosphate phosphatase (n-C18:0) (EC 3.1.3.27), encoded by (B838_RS0103640 or DRF63_RS01050 [WP_005595983.1]) or B838_RS0103215. MetaNetX MNXR69686.
- 2 Phosphatidylglycerol (dioctadecanoyl, n-C18:0) <=> cardiolipin (tetraoctadecanoyl, n-C18:0) + Glycerol in the cytosol. stearoyl-cardiolipin synthase (EC 2.7.8.-), no gene assigned. MetaNetX MNXR80555.
- 2 Phosphatidylglycerol (14-methyl-hexadecanoyl, anteiso-C17) <=> cardiolipin (14-methyl-hexadecanoyl, anteiso-C17) + Glycerol in the cytosol. anteisoheptadecanoyl-cardiolipin synthase (EC 2.7.8.-), no gene assigned. MetaNetX MNXR80557.
- 2 Phosphatidylglycerol (15-methyl-hexadecanoyl, iso-C17) <=> cardiolipin (15-methyl-hexadecanoyl, iso-C17) + Glycerol in the cytosol. isoheptadecanoyl-cardiolipin synthase (EC 2.7.8.-), no gene assigned. MetaNetX MNXR80556.
- CDP-1,2-dioctadecanoylglycerol + L-serine => CMP + H+ + phosphatidylserine (dioctadecanoyl, n-C18:0) in the cytosol. Phosphatidylserine syntase (n-C18:0) (EC 2.7.8.8), encoded by B838_RS0102335. MetaNetX MNXR69817.
- H+ + phosphatidylserine (dioctadecanoyl, n-C18:0) => CO2 + phosphatidylethanolamine (dioctadecanoyl, n-C18:0) in the cytosol. Phosphatidylserine decarboxylase (n-C18:0) (EC 4.1.1.65), encoded by B838_RS0108375. MetaNetX MNXR69806.
- 1-hexadecanoyl-sn-glycerol 3-phosphate + Palmitoyl-CoA (n-C16:0CoA) => CoA + 1,2-dihexadecanoyl-sn-glycerol 3-phosphate in the cytosol. palmitoyl-1-acylglycerol-3-phosphate O-acyltransferase (EC 2.3.1.51), encoded by B838_RS0110755 or WP_005608765.1. MetaNetX MNXR94332.
- CTP + H+ + 1,2-dihexadecanoyl-sn-glycerol 3-phosphate => CDP-1,2-dihexadecanoylglycerol + Diphosphate in the cytosol. CDP-diacylglycerol synthetase (n-C16:0) (EC 2.7.7.41), encoded by B838_RS0103235 or DRF63_RS02210 [WP_005596459.1]. MetaNetX MNXR82153.
- CDP-1,2-dihexadecanoylglycerol + Glycerol 3-phosphate => CMP + H+ + Phosphatidylglycerophosphate (dihexadecanoyl, n-C16:0) in the cytosol. Phosphatidylglycerol synthase (n-C16:0) (EC 2.7.8.5), encoded by B838_RS0105210 or WP_005619923.1. MetaNetX MNXR69695.
- H2O + Phosphatidylglycerophosphate (dihexadecanoyl, n-C16:0) => Phosphatidylglycerol (dihexadecanoyl, n-C16:0) + phosphate in the cytosol. phosphatidylglycerol phosphate phosphatase (n-C16:0) (EC 3.1.3.27), encoded by (B838_RS0103640 or DRF63_RS01050 [WP_005595983.1]) or B838_RS0103215. MetaNetX MNXR69683.
- CDP-1,2-dihexadecanoylglycerol + L-serine => CMP + H+ + phosphatidylserine (dihexadecanoyl, n-C16:0) in the cytosol. Phosphatidylserine syntase (n-C16:0) (EC 2.7.8.8), encoded by B838_RS0102335. MetaNetX MNXR69815.
- H+ + phosphatidylserine (dihexadecanoyl, n-C16:0) => CO2 + phosphatidylethanolamine (dihexadecanoyl, n-C16:0) in the cytosol. Phosphatidylserine decarboxylase (n-C16:0) (EC 4.1.1.65), encoded by B838_RS0108375. MetaNetX MNXR69804.
- 1-isotetradecanoyl-sn-glycerol 3-phosphate (12-methyl-tridecanoyl, iso-C14) + fa1coa,Iso-C14:0 CoA Isotetradecanoyl-CoA => CoA + H+ + 1,2-diisotetradecanoyl-sn-glycerol 3-phosphate (12-methyl-tridecanoyl, iso-C14) in the cytosol. isotetradecanoyl-1-acylglycerol-3-phosphate O-acyltransferase (EC 2.3.1.51), encoded by WP_005608765.1 or B838_RS0110755. MetaNetX MNXR28673.
- CTP + H+ + 1,2-diisotetradecanoyl-sn-glycerol 3-phosphate (12-methyl-tridecanoyl, iso-C14) => CDP-1,2-diisotetradecanoylglycerol (12-methyl-tridecanoyl, iso-C14) + Diphosphate in the cytosol. isotetradecanoyl-phosphatidate cytidylyltransferase (EC 2.7.7.41), encoded by DRF63_RS02210 [WP_005596459.1] or B838_RS0103235. MetaNetX MNXR80503.
- CDP-1,2-diisotetradecanoylglycerol (12-methyl-tridecanoyl, iso-C14) + Glycerol 3-phosphate => CMP + H+ + Phosphatidylglycerophosphate (12-methyltridecanoyl, iso-C14) in the cytosol. isotetradecanoyl-CDPdiacylglycerolsn-glycerol-3-phosphate 3-phosphatidyltransferase (EC 2.7.8.5), encoded by B838_RS0105210 or WP_005619923.1. MetaNetX MNXR28718.
- H2O + Phosphatidylglycerophosphate (12-methyltridecanoyl, iso-C14) => Phosphatidylglycerol (12-methyltridecanoyl, iso-C14) + phosphate in the cytosol. isotetradecanoyl-Phosphatidylglycerophosphate phosphohydrolase (EC 3.1.3.27), encoded by (DRF63_RS01050 [WP_005595983.1] or B838_RS0103640) or B838_RS0103215. MetaNetX MNXR28724.
- CDP-1,2-diisotetradecanoylglycerol (12-methyl-tridecanoyl, iso-C14) + L-serine => CMP + H+ + Phosphatidylserine (12-methyl-tridecanoyl, iso-C14) in the cytosol. isotetradecanoyl-CDPdiacylglycerol-serine O-phosphatidyltransferase (EC 2.7.8.8), encoded by B838_RS0102335. MetaNetX MNXR28685.
- H+ + Phosphatidylserine (12-methyl-tridecanoyl, iso-C14) => CO2 + Phosphatidylethanolamine (12-methyl-tridecanoyl, iso-C14) in the cytosol. isotetradecanoyl-phosphatidylserine decarboxylase (EC 4.1.1.65), encoded by B838_RS0108375. MetaNetX MNXR28691.
- Glycerol 3-phosphate + H+ + fa1coa,Iso-C14:0 CoA Isotetradecanoyl-CoA => 1-isotetradecanoyl-sn-glycerol 3-phosphate (12-methyl-tridecanoyl, iso-C14) + CoA in the cytosol. isotetradecanoyl-glycerol-3-phosphate O-acyltransferase (EC 2.3.1.15), encoded by (plsY [WP_005598446.1] or B838_RS0105820) or (B838_RS0109785 and B838_RS0109495). MetaNetX MNXR28664.
- 1-isopentadecanoyl-sn-glycerol 3-phosphate (13-methyl-tetradecanoyl, iso-C15) + fa3coa,Iso-C15:0 CoA Isopentadecanoyl-CoA => CoA + H+ + 1,2-diisopentadecanoyl-sn-glycerol 3-phosphate (13-methyl-tetradecanoyl, iso-C15) in the cytosol. isopentadecanoyl-1-acylglycerol-3-phosphate O-acyltransferase (EC 2.3.1.51), encoded by WP_005608765.1 or B838_RS0110755. MetaNetX MNXR28674.
- CTP + H+ + 1,2-diisopentadecanoyl-sn-glycerol 3-phosphate (13-methyl-tetradecanoyl, iso-C15) => CDP-1,2-diisopentadecanoylglycerol (13-methyl-tetradecanoyl, iso-C15) + Diphosphate in the cytosol. isopentadecanoyl-phosphatidate cytidylyltransferase (EC 2.7.7.41), encoded by DRF63_RS02210 [WP_005596459.1] or B838_RS0103235. MetaNetX MNXR80504.
- CDP-1,2-diisopentadecanoylglycerol (13-methyl-tetradecanoyl, iso-C15) + Glycerol 3-phosphate => CMP + H+ + Phosphatidylglycerophosphate (13-methyltetradecanoyl, iso-C15) in the cytosol. isopentadecanoyl-CDPdiacylglycerolsn-glycerol-3-phosphate 3-phosphatidyltransferase (EC 2.7.8.5), encoded by B838_RS0105210 or WP_005619923.1. MetaNetX MNXR28719.
- H2O + Phosphatidylglycerophosphate (13-methyltetradecanoyl, iso-C15) => Phosphatidylglycerol (13-methyltetradecanoyl, iso-C15) + phosphate in the cytosol. isopentadecanoyl-Phosphatidylglycerophosphate phosphohydrolase (EC 3.1.3.27), encoded by (DRF63_RS01050 [WP_005595983.1] or B838_RS0103640) or B838_RS0103215. MetaNetX MNXR28725.
- CDP-1,2-diisopentadecanoylglycerol (13-methyl-tetradecanoyl, iso-C15) + L-serine => CMP + H+ + Phosphatidylserine (13-methyl-tetradecanoyl, iso-C15) in the cytosol. isopentadecanoyl-CDPdiacylglycerol-serine O-phosphatidyltransferase (EC 2.7.8.8), encoded by B838_RS0102335. MetaNetX MNXR28686.
- H+ + Phosphatidylserine (13-methyl-tetradecanoyl, iso-C15) => CO2 + Phosphatidylethanolamine (13-methyl-tetradecanoyl, iso-C15) in the cytosol. isopentadecanoyl-phosphatidylserine decarboxylase (EC 4.1.1.65), encoded by B838_RS0108375. MetaNetX MNXR28692.
- Glycerol 3-phosphate + H+ + fa3coa,Iso-C15:0 CoA Isopentadecanoyl-CoA => 1-isopentadecanoyl-sn-glycerol 3-phosphate (13-methyl-tetradecanoyl, iso-C15) + CoA in the cytosol. isopentadecanoyl-glycerol-3-phosphate O-acyltransferase (EC 2.3.1.15), encoded by (B838_RS0105820 or plsY [WP_005598446.1]) or (B838_RS0109785 and B838_RS0109495). MetaNetX MNXR28665.
- 1-isoheptadecanoyl-sn-glycerol 3-phosphate (15-methyl-hexadecanoyl, iso-C17) + fa11coa, Iso-C17:0 CoA Isoheptadecanoyl-CoA => CoA + 1,2-diisoheptadecanoyl-sn-glycerol 3-phosphate (15-methyl-hexadecanoyl, iso-C17) in the cytosol. isoheptadecanoyl-1-acylglycerol-3-phosphate O-acyltransferase (EC 2.3.1.51), encoded by B838_RS0110755 or WP_005608765.1. MetaNetX MNXR28672.
- CTP + H+ + 1,2-diisoheptadecanoyl-sn-glycerol 3-phosphate (15-methyl-hexadecanoyl, iso-C17) => CDP-1,2-diisoheptadecanoylglycerol (15-methyl-hexadecanoyl, iso-C17) + Diphosphate in the cytosol. isoheptadecanoyl-phosphatidate cytidylyltransferase (EC 2.7.7.41), encoded by DRF63_RS02210 [WP_005596459.1] or B838_RS0103235. MetaNetX MNXR80501.
- CDP-1,2-diisoheptadecanoylglycerol (15-methyl-hexadecanoyl, iso-C17) + Glycerol 3-phosphate => CMP + H+ + Phosphatidylglycerophosphate (15-methyl-hexadecanoyl, iso-C17) in the cytosol. isoheptadecanoyl-CDPdiacylglycerolsn-glycerol-3-phosphate 3-phosphatidyltransferase (EC 2.7.8.5), encoded by B838_RS0105210 or WP_005619923.1. MetaNetX MNXR28716.
- H2O + Phosphatidylglycerophosphate (15-methyl-hexadecanoyl, iso-C17) => Phosphatidylglycerol (15-methyl-hexadecanoyl, iso-C17) + phosphate in the cytosol. isoheptadecanoyl-Phosphatidylglycerophosphate phosphohydrolase (EC 3.1.3.27), encoded by (DRF63_RS01050 [WP_005595983.1] or B838_RS0103640) or B838_RS0103215. MetaNetX MNXR28722.
- CDP-1,2-diisoheptadecanoylglycerol (15-methyl-hexadecanoyl, iso-C17) + L-serine => CMP + H+ + Phosphatidylserine (15-methyl-hexadecanoyl, iso-C17) in the cytosol. isoheptadecanoyl-CDPdiacylglycerol-serine O-phosphatidyltransferase (EC 2.7.8.8), encoded by B838_RS0102335. MetaNetX MNXR28683.
- H+ + Phosphatidylserine (15-methyl-hexadecanoyl, iso-C17) => CO2 + Phosphatidylethanolamine (15-methyl-hexadecanoyl, iso-C17) in the cytosol. isoheptadecanoyl-phosphatidylserine decarboxylase (EC 4.1.1.65), encoded by B838_RS0108375. MetaNetX MNXR28689.
- Glycerol 3-phosphate + fa11coa, Iso-C17:0 CoA Isoheptadecanoyl-CoA => 1-isoheptadecanoyl-sn-glycerol 3-phosphate (15-methyl-hexadecanoyl, iso-C17) + CoA in the cytosol. isoheptadecanoyl-glycerol-3-phosphate O-acyltransferase (EC 2.3.1.15), encoded by (plsY [WP_005598446.1] or B838_RS0105820) or (B838_RS0109785 and B838_RS0109495). MetaNetX MNXR28662.
- 1-isohexadecanoyl-sn-glycerol 3-phosphate (14-methyl-pentadecanoyl, iso-C16) + fa6coa,Iso-C16:0 CoA Isohexadecanoyl-CoA => CoA + H+ + 1,2-diisohexadecanoyl-sn-glycerol 3-phosphate (14-methyl-pentadecanoyl, iso-C16) in the cytosol. isohexadecanoyl-1-acylglycerol-3-phosphate O-acyltransferase (EC 2.3.1.51), encoded by B838_RS0110755 or WP_005608765.1. MetaNetX MNXR28676.
- CTP + H+ + 1,2-diisohexadecanoyl-sn-glycerol 3-phosphate (14-methyl-pentadecanoyl, iso-C16) => CDP-1,2-diisohexadecanoylglycerol (14-methyl-pentadecanoyl, iso-C16) + Diphosphate in the cytosol. isohexadecanoyl-phosphatidate cytidylyltransferase (EC 2.7.7.41), encoded by DRF63_RS02210 [WP_005596459.1] or B838_RS0103235. MetaNetX MNXR80506.
- CDP-1,2-diisohexadecanoylglycerol (14-methyl-pentadecanoyl, iso-C16) + Glycerol 3-phosphate => CMP + H+ + Phosphatidylglycerophosphate (14-methylpentadecanoyl, iso-C16) in the cytosol. isohexadecanoyl-CDPdiacylglycerolsn-glycerol-3-phosphate 3-phosphatidyltransferase (EC 2.7.8.5), encoded by WP_005619923.1 or B838_RS0105210. MetaNetX MNXR28721.
- H2O + Phosphatidylglycerophosphate (14-methylpentadecanoyl, iso-C16) => Phosphatidylglycerol (14-methylpentadecanoyl, iso-C16) + phosphate in the cytosol. isohexadecanoyl-Phosphatidylglycerophosphate phosphohydrolase (EC 3.1.3.27), encoded by (B838_RS0103640 or DRF63_RS01050 [WP_005595983.1]) or B838_RS0103215. MetaNetX MNXR28727.
- CDP-1,2-diisohexadecanoylglycerol (14-methyl-pentadecanoyl, iso-C16) + L-serine => CMP + H+ + Phosphatidylserine (14-methyl-pentadecanoyl, iso-C16) in the cytosol. isohexadecanoyl-CDPdiacylglycerol-serine O-phosphatidyltransferase (EC 2.7.8.8), encoded by B838_RS0102335. MetaNetX MNXR28688.
- H+ + Phosphatidylserine (14-methyl-pentadecanoyl, iso-C16) => CO2 + Phosphatidylethanolamine (14-methyl-pentadecanoyl, iso-C16) in the cytosol. isohexadecanoyl-phosphatidylserine decarboxylase (EC 4.1.1.65), encoded by B838_RS0108375. MetaNetX MNXR28694.
- Glycerol 3-phosphate + H+ + fa6coa,Iso-C16:0 CoA Isohexadecanoyl-CoA => 1-isohexadecanoyl-sn-glycerol 3-phosphate (14-methyl-pentadecanoyl, iso-C16) + CoA in the cytosol. isohexadecanoyl-glycerol-3-phosphate O-acyltransferase (EC 2.3.1.15), encoded by (B838_RS0105820 or plsY [WP_005598446.1]) or (B838_RS0109495 and B838_RS0109785). MetaNetX MNXR28667.
- 1-anteisopentadecanoyl-sn-glycerol 3-phosphate (12-methyl-tetradecanoyl, anteiso-C15) + fa4coa,Anteiso-C15:0 CoA Anteisopentadecanoyl-CoA => CoA + H+ + 1,2-dianteisopentadecanoyl-sn-glycerol 3-phosphate (12-methyl-tetradecanoyl, anteiso-C15) in the cytosol. anteisopentadecanoyl-1-acylglycerol-3-phosphate O-acyltransferase (EC 2.3.1.51), encoded by WP_005608765.1 or B838_RS0110755. MetaNetX MNXR28675.
- CTP + H+ + 1,2-dianteisopentadecanoyl-sn-glycerol 3-phosphate (12-methyl-tetradecanoyl, anteiso-C15) => CDP-1,2-dianteisopentadecanoylglycerol (12-methyl-tetradecanoyl, anteiso-C15) + Diphosphate in the cytosol. anteisopentadecanoyl-phosphatidate cytidylyltransferase (EC 2.7.7.41), encoded by DRF63_RS02210 [WP_005596459.1] or B838_RS0103235. MetaNetX MNXR80505.
- CDP-1,2-dianteisopentadecanoylglycerol (12-methyl-tetradecanoyl, anteiso-C15) + Glycerol 3-phosphate => CMP + H+ + Phosphatidylglycerophosphate (12-methyl-tetradecanoyl, anteiso-C15) in the cytosol. anteisopentadecanoyl-CDPdiacylglycerolsn-glycerol-3-phosphate 3-phosphatidyltransferase (EC 2.7.8.5), encoded by WP_005619923.1 or B838_RS0105210. MetaNetX MNXR28720.
- H2O + Phosphatidylglycerophosphate (12-methyl-tetradecanoyl, anteiso-C15) => Phosphatidylglycerol (12-methyl-tetradecanoyl, anteiso-C15) + phosphate in the cytosol. anteisopentadecanoyl-Phosphatidylglycerophosphate phosphohydrolase (EC 3.1.3.27), encoded by (B838_RS0103640 or DRF63_RS01050 [WP_005595983.1]) or B838_RS0103215. MetaNetX MNXR28726.
- CDP-1,2-dianteisopentadecanoylglycerol (12-methyl-tetradecanoyl, anteiso-C15) + L-serine => CMP + H+ + Phosphatidylserine (12-methyl-tetradecanoyl, anteiso-C15) in the cytosol. anteisopentadecanoyl-CDPdiacylglycerol-serine O-phosphatidyltransferase (EC 2.7.8.8), encoded by B838_RS0102335. MetaNetX MNXR28687.
- H+ + Phosphatidylserine (12-methyl-tetradecanoyl, anteiso-C15) => CO2 + Phosphatidylethanolamine (12-methyl-tetradecanoyl, anteiso-C15) in the cytosol. anteisopentadecanoyl-phosphatidylserine decarboxylase (EC 4.1.1.65), encoded by B838_RS0108375. MetaNetX MNXR28693.
- fa4coa,Anteiso-C15:0 CoA Anteisopentadecanoyl-CoA + Glycerol 3-phosphate + H+ => 1-anteisopentadecanoyl-sn-glycerol 3-phosphate (12-methyl-tetradecanoyl, anteiso-C15) + CoA in the cytosol. anteisopentadecanoyl-glycerol-3-phosphate O-acyltransferase (EC 2.3.1.15), encoded by (B838_RS0105820 or plsY [WP_005598446.1]) or (B838_RS0109495 and B838_RS0109785). MetaNetX MNXR28666.

Subsystem: Glycerophospholipid metabolism